# Cardiolipin Biosynthesis CL(18:1(9Z)/22:5(7Z,10Z,13Z,16Z,19Z)/22:5(4Z,7Z,10Z,13Z,16Z)/22:5(4Z,7Z,10Z,13Z,16Z)) (SMP0071115, PW072131)

Organism: Mus musculus
Category: Metabolic
Propagated by homology from PW030096

## Description
Cardiolipin (CL) is an important component of the inner mitochondrial membrane where it constitutes about 20% of the total lipid composition. It is essential for the optimal function of numerous enzymes that are involved in mitochondrial energy metabolism (Wikipedia). Cardiolipin biosynthesis occurs mainly in the mitochondria, but there also exists an alternative synthesis route for CDP-diacylglycerol that takes place in the endoplasmic reticulum. This second route may supplement this pathway. All membrane-localized enzymes are coloured dark green in the image. First, dihydroxyacetone phosphate (or glycerone phosphate) from glycolysis is used by the cytosolic enzyme glycerol-3-phosphate dehydrogenase [NAD(+)] to synthesize sn-glycerol 3-phosphate. Second, the mitochondrial outer membrane enzyme glycerol-3-phosphate acyltransferase esterifies an acyl-group to the sn-1 position of sn-glycerol 3-phosphate to form 1-acyl-sn-glycerol 3-phosphate (lysophosphatidic acid or LPA). Third, the enzyme 1-acyl-sn-glycerol-3-phosphate acyltransferase converts LPA into phosphatidic acid (PA or 1,2-diacyl-sn-glycerol 3-phosphate) by esterifying an acyl-group to the sn-2 position of the glycerol backbone. PA is then transferred to the inner mitochondrial membrane to continue cardiolipin synthesis. Fourth, magnesium-dependent phosphatidate cytidylyltransferase catalyzes the conversion of PA into CDP-diacylglycerol. Fifth, CDP-diacylglycerol--glycerol-3-phosphate 3-phosphatidyltransferase synthesizes phosphatidylglycerophosphate (PGP). Sixth, phosphatidylglycerophosphatase and protein-tyrosine phosphatase dephosphorylates PGP to form phosphatidylglycerol (PG). Last, cardiolipin synthase catalyzes the synthesis of cardiolipin by transferring a phosphatidyl group from a second CDP-diacylglycerol to PG. It requires a divalent metal cation cofactor.

## Steps
1. NADH + Dihydroxyacetone phosphate + Hydrogen Ion => NAD + Glycerol 3-phosphate; catalysed by Glycerol-3-phosphate dehydrogenase [NAD(+)], cytoplasmic (Gpd1)
2. Oleoyl-CoA + Glycerol 3-phosphate => Coenzyme A + LPA(18:1(9Z)/0:0); catalysed by Glycerol-3-phosphate acyltransferase 1, mitochondrial (Gpam)
3. Clupanodonoyl-CoA + LPA(18:1(9Z)/0:0) => Coenzyme A + PA(18:1(9Z)/22:5(7Z,10Z,13Z,16Z,19Z)); catalysed by 1-acyl-sn-glycerol-3-phosphate acyltransferase epsilon (Agpat5)
4. Transport: PA(18:1(9Z)/22:5(7Z,10Z,13Z,16Z,19Z)) [Mitochondrial Outer Membrane] => PA(18:1(9Z)/22:5(7Z,10Z,13Z,16Z,19Z)) [Mitochondrial Inner Membrane]
5. Cytidine triphosphate + PA(18:1(9Z)/22:5(7Z,10Z,13Z,16Z,19Z)) => CDP-DG(18:1(9Z)/22:5(7Z,10Z,13Z,16Z,19Z)) + Pyrophosphate; catalysed by Phosphatidate cytidylyltransferase 2 (Cds2); EC 2.7.7.41
6. CDP-DG(18:1(9Z)/22:5(7Z,10Z,13Z,16Z,19Z)) + Glycerol 3-phosphate => Cytidine monophosphate + PGP(18:1(9Z)/22:5(7Z,10Z,13Z,16Z,19Z)); catalysed by CDP-diacylglycerol--glycerol-3-phosphate 3-phosphatidyltransferase, mitochondrial (Pgs1); EC 2.7.8.5
7. Water + PGP(18:1(9Z)/22:5(7Z,10Z,13Z,16Z,19Z)) => PG(18:1(9Z)/22:5(7Z,10Z,13Z,16Z,19Z)) + Phosphate; catalysed by Phosphatidylglycerophosphatase and protein-tyrosine phosphatase 1 (Ptpmt1)
8. PG(18:1(9Z)/22:5(7Z,10Z,13Z,16Z,19Z)) + CDP-DG(22:5(4Z,7Z,10Z,13Z,16Z)/22:5(4Z,7Z,10Z,13Z,16Z)) => Cytidine monophosphate + CL(18:1(9Z)/22:5(7Z,10Z,13Z,16Z,19Z)/22:5(4Z,7Z,10Z,13Z,16Z)/22:5(4Z,7Z,10Z,13Z,16Z)); catalysed by Cardiolipin synthase (CMP-forming) (Crls1)

## Linked pathways
Glycolysis via Dihydroxyacetone phosphate

## Proteins
Glycerol-3-phosphate acyltransferase 1, mitochondrial (Gpam, Q61586); Phosphatidylglycerophosphatase and protein-tyrosine phosphatase 1 (Ptpmt1, Q66GT5); CDP-diacylglycerol--glycerol-3-phosphate 3-phosphatidyltransferase, mitochondrial (Pgs1, Q8BHF7); Phosphatidate cytidylyltransferase 2 (Cds2, Q99L43); 1-acyl-sn-glycerol-3-phosphate acyltransferase epsilon (Agpat5, Q9D1E8); Cardiolipin synthase (CMP-forming) (Crls1, Q80ZM8); Glycerol-3-phosphate dehydrogenase [NAD(+)], cytoplasmic (Gpd1, P13707)

## Metabolites
CDP-DG(18:1(9Z)/22:5(7Z,10Z,13Z,16Z,19Z)); CDP-DG(22:5(4Z,7Z,10Z,13Z,16Z)/22:5(4Z,7Z,10Z,13Z,16Z)); CL(18:1(9Z)/22:5(7Z,10Z,13Z,16Z,19Z)/22:5(4Z,7Z,10Z,13Z,16Z)/22:5(4Z,7Z,10Z,13Z,16Z)); Clupanodonoyl-CoA; Coenzyme A; Cytidine monophosphate; Cytidine triphosphate; Dihydroxyacetone phosphate; Glycerol 3-phosphate; Hydrogen Ion; LPA(18:1(9Z)/0:0); NAD; NADH; Oleoyl-CoA; PA(18:1(9Z)/22:5(7Z,10Z,13Z,16Z,19Z)); PG(18:1(9Z)/22:5(7Z,10Z,13Z,16Z,19Z)); PGP(18:1(9Z)/22:5(7Z,10Z,13Z,16Z,19Z)); Phosphate; Pyrophosphate; Water

## References
PMID 22409430